AGORA2 Klebsiella pneumoniae KP 11: Bile acid metabolism
Organism: Klebsiella pneumoniae KP 11
3 reactions and 3 genes.
Reactions are grouped by the subsystem they have in other AGORA2 strains.

reaction | equation | compartment | EC | gene rule | PMID
GDCABSHepp: Glycodeoxycholate hydrolysis by bile salt hydrolase (EC 3.5.1.24), periplasmatic | Glycodeoxycholic Acid + H2O → deoxycholic acid + Glycine + H+ | periplasm | - | - | -
HC01459OR: rxn03289 | 3alpha,7alpha,12alpha,24-Tetrahydroxy-5beta-cholestanoyl-CoA + NAD+ ⇌ 3alpha,7alpha,12alpha-trihydroxy-24-oxo-5beta-cholestan-26-oyl-CoA(4-) + H+ + NADH | cytoplasm | - | HK52_RS07825 or HK52_RS17870 or HK52_RS14505 | -
TDCABSHepp: Taurodeoxycholate hydrolysis by bile salt hydrolase (EC 3.5.1.24), periplasmatic | H2O + Taurodeoxycholic acid → deoxycholic acid + Taurine | periplasm | - | - | -